Cardiolipin Biosynthesis CL(20:2(11Z,14Z)/14:0/18:2(9Z,12Z)/14:0) (SMP0671519)

Organism: Rattus norvegicus
Category: Metabolite Pathway / Metabolic
Propagated by homology from SMP0228902

Summary:
Cardiolipin (CL) is an important component of the inner mitochondrial membrane where it constitutes about 20% of the total lipid composition. It is essential for the optimal function of numerous enzymes that are involved in mitochondrial energy metabolism (Wikipedia). Cardiolipin biosynthesis occurs mainly in the mitochondria, but there also exists an alternative synthesis route for CDP-diacylglycerol that takes place in the endoplasmic reticulum. This second route may supplement this pathway. All membrane-localized enzymes are coloured dark green in the image. First, dihydroxyacetone phosphate (or glycerone phosphate) from glycolysis is used by the cytosolic enzyme glycerol-3-phosphate dehydrogenase [NAD(+)] to synthesize sn-glycerol 3-phosphate. Second, the mitochondrial outer membrane enzyme glycerol-3-phosphate acyltransferase esterifies an acyl-group to the sn-1 position of sn-glycerol 3-phosphate to form 1-acyl-sn-glycerol 3-phosphate (lysophosphatidic acid or LPA). Third, the enzyme 1-acyl-sn-glycerol-3-phosphate acyltransferase converts LPA into phosphatidic acid (PA or 1,2-diacyl-sn-glycerol 3-phosphate) by esterifying an acyl-group to the sn-2 position of the glycerol backbone. PA is then transferred to the inner mitochondrial membrane to continue cardiolipin synthesis. Fourth, magnesium-dependent phosphatidate cytidylyltransferase catalyzes the conversion of PA into CDP-diacylglycerol. Fifth, CDP-diacylglycerol--glycerol-3-phosphate 3-phosphatidyltransferase synthesizes phosphatidylglycerophosphate (PGP). Sixth, phosphatidylglycerophosphatase and protein-tyrosine phosphatase dephosphorylates PGP to form phosphatidylglycerol (PG). Last, cardiolipin synthase catalyzes the synthesis of cardiolipin by transferring a phosphatidyl group from a second CDP-diacylglycerol to PG. It requires a divalent metal cation cofactor.

References:
PMID 15057822, PMID 22673903, PMID 15489334, PMID 15632090